filtered-Reactions.tbl (DriesClose/Validation-PaRMMoSaHN): allantoin degradation to ureidoglycolate I (urea producing)
Organism: an organism or community that the file does not name
3 reactions and 2 genes.

reaction | equation | compartment | EC | gene rule | PMID
Allantoin amidohydrolase | H2O + Allantoin → Allantoate | cytosol | 3.5.2.5 | NOEMGP_15940 or NOEMGP_21255 | -
Allantoin amidohydrolase | H2O + (R)-Allantoin → Allantoate | cytosol | 3.5.2.5 | NOEMGP_15940 or NOEMGP_21255 | -
(S)(+)-Allantoin amidohydrolase | H2O + (S)-(+)-allantoin → Allantoate | cytosol | 3.5.2.5 | NOEMGP_15940 or NOEMGP_21255 | -

Genes: NOEMGP_15940, NOEMGP_21255